AGORA2 Streptococcus agalactiae FSL S3 608, a genome-scale metabolic model of Streptococcus agalactiae FSL S3 608: subsystems with one or two reactions

Benzoate degradation
1. 4-oxalocrotonate tautomerase, EC 5.3.2.6
   2-Hydroxymuconate <=> 4-Oxalocrotonate  (cytosol)
   Genes: SAG0017_RS0102175
2. 4-carboxymuconolactone decarboxylase, EC 4.1.1.44
   2-Carboxy-2,5-dihydro-5-oxofuran-2-acetate + H+ => 5-Oxo-4,5-dihydrofuran-2-acetate + CO2  (cytosol)
   Genes: SAG0017_RS0103325

Fatty acid oxidation
1. Acetyl Coenzyme A Acp Transacylase, EC 2.3.1.38
   acyl carrier protein + Acetyl-CoA <=> Acetyl-ACP + CoA  (cytosol)
   Genes: (SAG0017_RS0103985 or SAG0017_RS0109785) and SAG0017_RS0109810
2. Malonyl Coenzyme A-Acp Transacylase, EC 2.3.1.85
   acyl carrier protein + Malonyl-CoA <=> CoA + Malonyl-[acyl-carrier protein]  (cytosol)
   Genes: SAG0017_RS0109795

Ascorbate and aldarate metabolism
1. L-ascorbate 6-phosphate lactonase, EC 3.1.1.-
   L-ascorbate-6-phosphate + H2O => 3-keto-L-gulonate-6-phosphate + H+  (cytosol)
   Genes: SAG0017_RS0111115

Biotin metabolism
1. biotin-carboxyl-carrier-protein:carbon-dioxide ligase (ADP-forming)
   Holocarboxylase (biotin covalent bound to Lys residue of apoC) + ATP + Bicarbonate => ADP + Carboxybiotin-carboxyl-carrier protein + H+ + phosphate  (cytosol)
   Genes: SAG0017_RS0109770 and unknown gene and SAG0017_RS0109780 and SAG0017_RS0106045
2. Biotin synthase, EC 2.8.1.6
   S-Adenosyl-L-methionine + Dethiobiotin + Sulfur => Biotin + 5-Deoxyadenosine + H+ + L-methionine  (cytosol)
   Genes: 1154778.3.287.peg

Nucleotide sugar metabolism
1. Glucose-1-Phosphate Thymidylyltransferase, EC 2.7.7.24
   dTTP + D-Glucose 1-phosphate + H+ => dTDP-glucose(2-) + Diphosphate  (cytosol)
   Genes: SAG0017_RS0103495
2. DTDPglucose 4, 6-Dehydratase, EC 4.2.1.46
   dTDP-glucose(2-) => dTDP-4-dehydro-6-deoxy-alpha-D-glucose(2-) + H2O  (cytosol)
   Genes: SAG0017_RS0103485 or SAG0017_RS0107250

tRNA Charging
1. glutamyl-tRNA reductase, EC 1.2.1.70
   L-Glutamyl-tRNA(Glu) + H+ + NADPH => L-Glutamate 1-semialdehyde + NADP+ + tRNA (Glu)  (cytosol)
2. Glutamyl-tRNA synthetase, EC 6.1.1.17
   ATP + L-glutamate + tRNA (Glu) => AMP + L-Glutamyl-tRNA(Glu) + Diphosphate  (cytosol)
   Genes: SAG0017_RS0103115

Glyoxylate and dicarboxylate metabolism
1. Glycolate dehydrogenase (NAD), EC 1.1.1.26
   glyoxylate + H+ + NADH => glycolate + NAD+  (cytosol)
   Genes: SAG0017_RS0111085 and SAG0017_RS0111085
2. Glycolate Dehydrogenase (NADP), EC 1.1.1.79
   glyoxylate + H+ + NADPH => glycolate + NADP+  (cytosol)
   Genes: SAG0017_RS0111085 and SAG0017_RS0111085

Miscellaneous
1. Carboxylic Acid Dissociation, EC 4.2.1.1
   CO2 + H2O <=> H+ + Bicarbonate  (cytosol)
   Genes: SAG0017_RS0103105

Biosynthesis of siderophore group nonribosomal peptides
1. isochorismatase, EC 3.3.2.1
   H2O + Isochorismate => 2,3-Dihydro-2,3-dihydroxybenzoate + Pyruvate  (cytosol)
   Genes: SAG0017_RS0105245

Oxidative phosphorylation
1. Inorganic Diphosphatase, EC 3.6.1.1
   H2O + Diphosphate => H+ + 2 phosphate  (cytosol)
   Genes: SAG0017_RS0105875

Lipoate metabolism
1. RE1944, EC 2.3.1.65
   ATP + Lipoate <=> lipoyl-AMP(1-) + Diphosphate  (cytosol)
   Genes: SAG0017_RS0110185 or SAG0017_RS0101405

ROS detoxification
1. Superoxide Dismutase, EC 1.15.1.1
   2 H+ + 2 superoxide => Hydrogen peroxide + O2  (cytosol)
   Genes: SAG0017_RS0106250
2. hydrogen peroxide reductase (thioredoxin), EC 1.11.1.7
   Hydrogen peroxide + Reduced thioredoxin => 2 H2O + Oxidized thioredoxin  (cytosol)
   Genes: SAG0017_RS0107100

Lipopolysaccharide biosynthesis
1. dTDP-4-dehydrorhamnose reductase, reversible, EC 1.1.1.133
   dTDP-4-dehydro-6-deoxy-L-mannose(2-) + H+ + NADPH <=> dTDP-L-rhamnose + NADP+  (cytosol)
   Genes: SAG0017_RS0107210

Others
1. Peptide-methionine thioredoxin-disulfide S-oxidoreductase
   H2O + Peptide-L-methionine + Oxidized thioredoxin <=> Peptide-L-methionine (R)-S-oxide + Reduced thioredoxin  (cytosol)
   Genes: SAG0017_RS0105945

Sulfur metabolism
1. Thioredoxin reductase (EC 1.8.1.9)
   H+ + NADPH + Oxidized thioredoxin <=> NADP+ + Reduced thioredoxin  (cytosol)
   Genes: SAG0017_RS0111515 or SAG0017_RS0109380

Tyrosine metabolism
1. Tyrosine Transaminase, EC 2.6.1.1, 2.6.1.5, 2.6.1.57, 2.6.1.9
   2-Oxoglutarate + L-tyrosine <=> 3-(4-hydroxyphenyl)pyruvate + L-glutamate  (cytosol)
   Genes: 1154778.3.1323_21.peg or 1154778.3.1541_18.peg

Unassigned
1. ATP:(R)-Glycerate 3-Phosphotransferase Ec:2.7.1.31
   ATP + D-glycerate => 3-Phospho-D-glycerate + ADP + H+  (cytosol)
   Genes: SAG0017_RS0103895 or SAG0017_RS0106225 or SAG0017_RS0107690